Aminosugar metabolism in Enterococcus faecalis 2630V05
Subsystem of AGORA2 Enterococcus faecalis 2630V05, a genome-scale metabolic model of Enterococcus faecalis 2630V05, version 2.01. It holds 11 reactions and 15 genes.

- N-acetyl-D-glucosamine + ATP → N-acetyl-D-glucosamine 6-phosphate(2-) + ADP + proton in the cytosol. N-Acetylglucosamine Kinase (EC 2.7.1.59), no gene assigned. Rhea 17420; KEGG R01201; MetaNetX MNXR95249.
- N-acetyl-D-glucosamine 6-phosphate(2-) + Water → Acetate + D-Glucosamine 6-phosphate in the cytosol. N-Acetylglucosamine-6-Phosphate Deacetylase (EC 3.5.1.25), encoded by Q9M_RS05120 or Q9M_RS16910. Rhea 22939; KEGG R02059; MetaNetX MNXR95528.
- D-Glucosamine 6-phosphate + Water → D-Fructose 6-phosphate + Ammonium in the cytosol. Glucosamine-6-Phosphate Deaminase (EC 3.5.99.6), encoded by Q9M_RS12025 or Q9M_RS11950. Rhea 12175; KEGG R00765; MetaNetX MNXR99905.
- D-Fructose 6-phosphate + L-glutamine → D-Glucosamine 6-phosphate + L-glutamate in the cytosol. Glutamine-Fructose-6-Phosphate Transaminase (EC 2.6.1.16), encoded by 1151196.3.1005.peg. MetaNetX MNXR100107.
- N-Acetyl-D-glucosamine 1-phosphate + proton + UTP → Diphosphate + UDP-N-acetyl-alpha-D-glucosamine(2-) in the cytosol. UDP-N-Acetylglucosamine Diphosphorylase (EC 2.7.7.23), encoded by 1151196.3.2263_5_4.peg. MetaNetX MNXR105033.
- UDP-N-acetyl-alpha-D-glucosamine(2-) ⇌ UDP-N-acetyl-D-mannosamine in the cytosol. UDP-N-acetylglucosamine 2-epimerase (EC 5.1.3.14), encoded by Q9M_RS17445. MetaNetX MNXR55976.
- UDP-N-acetyl-D-mannosamine + Undecaprenyl diphospho N-acetyl-glucosamine ⇌ N-Acetyl-beta-D-mannosaminyl-1,4-N-acetyl-D- glucosaminyldiphosphoundecaprenol + proton + UDP in the cytosol. beta-1,4-N-acetylmannosaminyltransferase (EC 2.4.1.187), encoded by Q9M_RS04425. MetaNetX MNXR71097.
- Water + UDP-N-acetyl-alpha-D-glucosamine(2-) ⇌ N-acetyl-D-mannosamine + proton + UDP in the cytosol. UDP-N-acetyl-D-glucosamine 2-epimerase (Hydrolysis) (EC 3.2.1.183, 5.1.3.14, 5.1.3.7), encoded by Q9M_RS17445. KEGG R00414; MetaNetX MNXR105025.
- UDP-N-acetyl-alpha-D-glucosamine(2-) ⇌ UDP-N-acetyl-D-galactosamine(2-) in the cytosol. UDP-N-Acetylglucosamine 4-Epimerase (EC 5.1.3.7), encoded by Q9M_RS08680 or Q9M_RS03705 or Q9M_RS12160 or Q9M_RS10935. MetaNetX MNXR55978.
- Phosphoenolpyruvate + UDP-N-acetyl-alpha-D-glucosamine(2-) ⇌ hydrogenphosphate + UDP-N-acetyl-3-O-(1-carboxyvinyl)-D-glucosamine in the cytosol. UDP-N-acetylglucosamine 1-carboxyvinyltransferase (EC 2.5.1.7), encoded by Q9M_RS10105 or Q9M_RS04405. MetaNetX MNXR55980.
- UDP-D-galactose(2-) → UDP-D-galacto-1,4-furanose in the cytosol. UDPgalactopyranose mutase (EC 5.4.99.9), encoded by Q9M_RS09720. MetaNetX MNXR55999.